AGORA2 Klebsiella pneumoniae G5 2: Starch and sucrose metabolism
Organism: Klebsiella pneumoniae G5 2
26 reactions and 32 genes.
Reactions are grouped by the subsystem they have in other AGORA2 strains.

reaction | equation | compartment | EC | gene rule | PMID
BGLA: 1,4-beta-D-Glucan glucohydrolase | cellobiose + H2O => 2 D-glucose | cytoplasm | 3.2.1.21 | K689_RS0117900 or K689_RS0104715 or WP_002912825.1 or WP_004174521.1 or K689_RS0116000 | -
MADGBG: beta-glucosidase (methyl-alpha-D-glucoside) | H2O + alpha-Methyl-D-glucoside <=> D-glucose + methanol | cytoplasm | 3.2.1.21 | WP_004174521.1 or WP_002912825.1 or K689_RS0116000 or K689_RS0117900 or K689_RS0104715 | -
MBDGBG: beta-glucosidase | H2O + beta-Methylglucoside <=> D-glucose + methanol | cytoplasm | 3.2.1.21 | K689_RS0117900 or K689_RS0104715 or WP_004174521.1 or WP_002912825.1 or K689_RS0116000 | -
S1FBFRCTSLT: Sucrose:sucrose 1F-beta-D-fructosyltransferase | 2 Sucrose <=> 1F-beta-D-Fructosylsucrose + D-glucose | cytoplasm | - | WP_002898217.1 or K689_RS0117355 | -
CELLBK: beta-glucoside kinase, cellobiose kinase | ATP + cellobiose => 6-Phospho-beta-D-glucosyl-(1,4)-D-glucose + ADP + H+ | cytoplasm | - | K689_RS0109000 or WP_023286229.1 | -
FFSD: beta-fructofuranosidase | H2O + Sucrose 6-phosphate => D-Fructose + D-Glucose 6-phosphate | cytoplasm | 3.2.1.26 | - | -
TRE6PS: alpha,alpha-trehalose-phosphate synthase (UDP-forming) | D-Glucose 6-phosphate + UDPglucose => H+ + alpha,alpha-Trehalose 6-phosphate + UDP | cytoplasm | 2.4.1.15 | K689_RS0119520 | -
TRE6PH: trehalose-6-phosphate hydrolase | H2O + alpha,alpha-Trehalose 6-phosphate => D-Glucose 6-phosphate + D-glucose | cytoplasm | 3.2.1.93 | K689_RS0112185 | -
TRE6PP: trehalose-phosphatase | H2O + alpha,alpha-Trehalose 6-phosphate => phosphate + Trehalose | cytoplasm | 3.1.3.12 | K689_RS0119525 | -
MTI: maltose trehalose isomerase | Trehalose <=> Maltose | cytoplasm | 5.4.99.16 | K689_RS0102905 | -
AMALT1: Amylomaltase (maltotriose) | Maltose + maltotriose => D-glucose + Maltotetraose | cytoplasm | 2.4.1.25 | K689_RS0115475 | -
AMALT2: Amylomaltase (maltotetraose) | Maltose + Maltotetraose => D-glucose + maltopentaose | cytoplasm | 2.4.1.25 | K689_RS0115475 | -
AMALT3: Amylomaltase (maltopentaose) | Maltose + maltopentaose => D-glucose + Maltohexaose | cytoplasm | 2.4.1.25 | K689_RS0115475 | -
AMALT4: Amylomaltase (maltohexaose) | Maltose + Maltohexaose => D-glucose + maltoheptaose | cytoplasm | 2.4.1.25 | K689_RS0115475 | -
MLTP3: Maltodextrin phosphorylase (maltoheptaose) | maltoheptaose + phosphate <=> D-Glucose 1-phosphate + Maltohexaose | cytoplasm | 2.4.1.1 | WP_004151407.1 or K689_RS0115480 | -
G16BPSi: 3 phospho D glyceroyl phosphate alpha D glucose 1 phosphate 6 phosphotransferase | 3-Phospho-D-glyceroyl phosphate + D-Glucose 1-phosphate => 3-Phospho-D-glycerate + Alpha-D-Glucose 1,6-bisphosphate | cytoplasm | - | K689_RS0112735 | -
G1PPTi: D Glucose 1 phosphate D glucose 1 phosphate 6 phosphotransferase irreversible | 2 D-Glucose 1-phosphate + H+ => Alpha-D-Glucose 1,6-bisphosphate + D-glucose | cytoplasm | - | WP_002921921.1 | -
MLTP1: Maltodextrin phosphorylase (maltopentaose) | maltopentaose + phosphate <=> D-Glucose 1-phosphate + Maltotetraose | cytoplasm | 2.4.1.1 | WP_004151407.1 or K689_RS0115480 | -
MLTP2: Maltodextrin phosphorylase (maltohexaose) | Maltohexaose + phosphate <=> D-Glucose 1-phosphate + maltopentaose | cytoplasm | 2.4.1.1 | WP_004151407.1 or K689_RS0115480 | -
MALT: Alpha-Glucosidase | H2O + Maltose => 2 D-glucose | cytoplasm | 3.2.1.20 | K689_RS0110435 or WP_009307906.1 or K689_RS0101660 | -
MALTATr: maltose O-acetyltransferase | Acetyl-CoA + Maltose <=> Acetyl-maltose + CoA | cytoplasm | 2.3.1.79 | K689_RS0102160 or WP_002892030.1 | -
TREH: Alpha, Alpha-Trehalase | H2O + Trehalose => 2 D-glucose | cytoplasm | 3.2.1.28 | K689_RS0119040 or K689_RS0107290 | -
GLCS1: glycogen synthase (ADPGlc) | ADP alpha-D-glucoside(2-) => ADP + Glycogen + H+ | cytoplasm | 2.4.1.21 | K689_RS0115525 | -
GLCP: glycogen phosphorylase | Glycogen + phosphate => D-Glucose 1-phosphate | cytoplasm | - | K689_RS0115480 or WP_004151407.1 or K689_RS0115520 or WP_002920561.1 | -
MALT6PH: maltose-6-phosphate hydrolase | H2O + Maltose 6-phosphate => D-Glucose 6-phosphate + D-glucose | cytoplasm | 3.2.1.122 | K689_RS0110795 or K689_RS0105945 or K689_RS0123320 | -
UDPGP: UDPglucose Pyrophosphohydrolase | H2O + UDPglucose => D-Glucose 1-phosphate + 2 H+ + UMP | cytoplasm | 3.6.1.45, 3.6.1.8, 3.6.1.9 | K689_RS0102275 | -

Genes: K689_RS0115475, K689_RS0117900, K689_RS0104715, WP_002912825.1, WP_004174521.1, K689_RS0116000, K689_RS0109000, WP_023286229.1, K689_RS0112735, WP_002921921.1, K689_RS0115480, WP_004151407.1, K689_RS0115520, WP_002920561.1, K689_RS0115525, K689_RS0110435, WP_009307906.1, K689_RS0101660, K689_RS0110795, K689_RS0105945, K689_RS0123320, K689_RS0102160, WP_002892030.1, K689_RS0102905, WP_002898217.1, K689_RS0117355, K689_RS0112185, K689_RS0119525, K689_RS0119520, K689_RS0119040, K689_RS0107290, K689_RS0102275